AGORA2 Escherichia coli O104 H4 str C227 11: Others
Organism: Escherichia coli O104 H4 str C227 11
6 reactions and 8 genes.

reaction | equation | compartment | EC | gene rule | PMID
Carnityl-CoA dehydratse | L-Carnitinyl-CoA <=> crotonobetainyl-CoA + Water | cytosol | 4.2.1.149 | WP_000004397.1 or C22711_RS07295 | -
2,3-dihydroxybenzoate adenylate synthase | 2,3-Dihydroxybenzoate + ATP + proton => (2,3-Dihydroxybenzoyl)adenylate + Diphosphate | cytosol | 2.7.7.58 | C22711_RS03995 | -
Protein arginine iminohydrolase | L-Arginyl-Protein + Water + proton <=> Ammonium + Protein L-citrulline | cytosol | - | C22711_RS03595 | -
NADPH protein-disulfide oxidoreductase | Nicotinamide adenine dinucleotide phosphate + Protein dithiol <=> proton + Nicotinamide adenine dinucleotide phosphate - reduced + Protein disulfide | cytosol | - | C22711_RS09055 | -
triphosphoribosyl-dephospho-CoA synthase | ATP + Dephospho-CoA + proton <=> Adenine + 2-(5-triphosphoribosyl)-3-dephospho-CoA | cytosol | - | C22711_RS00520 or WP_001386982.1 | -
Peptide-methionine thioredoxin-disulfide S-oxidoreductase | Water + Peptide-L-methionine + Oxidized thioredoxin <=> Peptide-L-methionine (R)-S-oxide + Reduced thioredoxin | cytosol | - | C22711_RS12365 | -